A KEGG organism pathway
Organism: Adelges cooleyi (spruce gall adelgid) (Eukaryotes > Animals > Insects > other Insecta) (part 1 of 9)
Derived from the reference map by orthology, which does not show that the pathway is active here.

Reaction sequence 1:
Step 1: Acetyl-[acyl-carrier protein] + Malonyl-[acyl-carrier protein] <=> Acetoacetyl-[acp]. Acetyl-[acyl-carrier protein] + Malonyl-[acyl-carrier protein] <=> Acetoacetyl-[acp] + CO2 + Acyl-carrier protein (R04355, EC 2.3.1.179, 2.3.1.85). Catalysed by fatty acid synthase, animal type: 126834158, 126834160, 126834757, 126834891, 126834929, 126834984, 126834985, FASN3 (126836267), 126837977, 126840242, 126844550, 126844589; 3-oxoacyl-[acyl-carrier-protein] synthase II: 126843012.
Step 2: Acetoacetyl-[acp] <=> (3R)-3-Hydroxybutanoyl-[acyl-carrier protein]. (3R)-3-Hydroxybutanoyl-[acyl-carrier protein] + NADP+ <=> Acetoacetyl-[acp] + NADPH + H+ (R04533, EC 2.3.1.85). Catalysed by fatty acid synthase, animal type: 126834158, 126834160, 126834757, 126834891, 126834929, 126834984, 126834985, FASN3, 126837977, 126840242, 126844550, 126844589.
Step 3: (3R)-3-Hydroxybutanoyl-[acyl-carrier protein] <=> But-2-enoyl-[acyl-carrier protein]. (3R)-3-Hydroxybutanoyl-[acyl-carrier protein] <=> But-2-enoyl-[acyl-carrier protein] + H2O (R04428, EC 2.3.1.85). Catalysed by fatty acid synthase, animal type: 126834158, 126834160, 126834757, 126834891, 126834929, 126834984, 126834985, FASN3, 126837977, 126840242, 126844550, 126844589.
Step 4: But-2-enoyl-[acyl-carrier protein] <=> Butyryl-[acp]. Butyryl-[acp] + NADP+ <=> But-2-enoyl-[acyl-carrier protein] + NADPH + H+ (R04430, EC 2.3.1.85, 1.3.1.-). Catalysed by fatty acid synthase, animal type: 126834158, 126834160, 126834757, 126834891, 126834929, 126834984, 126834985, FASN3, 126837977, 126840242, 126844550, 126844589; mitochondrial enoyl-[acyl-carrier protein] reductase / trans-2-enoyl-CoA reductase: 126833773, 126845152.
Step 5: Butyryl-[acp] + Malonyl-[acyl-carrier protein] <=> 3-Oxohexanoyl-[acp]. Butyryl-[acp] + Malonyl-[acyl-carrier protein] <=> 3-Oxohexanoyl-[acp] + CO2 + Acyl-carrier protein (R04952, EC 2.3.1.179, 2.3.1.85). Catalysed by fatty acid synthase, animal type: 126834158, 126834160, 126834757, 126834891, 126834929, 126834984, 126834985, FASN3, 126837977, 126840242, 126844550, 126844589; 3-oxoacyl-[acyl-carrier-protein] synthase II: 126843012.
Step 6: 3-Oxohexanoyl-[acp] <=> (3R)-3-Hydroxyhexanoyl-[acyl-carrier protein]. (3R)-3-Hydroxyhexanoyl-[acyl-carrier protein] + NADP+ <=> 3-Oxohexanoyl-[acp] + NADPH + H+ (R04953, EC 2.3.1.85). Catalysed by fatty acid synthase, animal type: 126834158, 126834160, 126834757, 126834891, 126834929, 126834984, 126834985, FASN3, 126837977, 126840242, 126844550, 126844589.
Step 7: (3R)-3-Hydroxyhexanoyl-[acyl-carrier protein] <=> trans-Hex-2-enoyl-[acp]. (3R)-3-Hydroxyhexanoyl-[acyl-carrier protein] <=> trans-Hex-2-enoyl-[acp] + H2O (R04954, EC 2.3.1.85). Catalysed by fatty acid synthase, animal type: 126834158, 126834160, 126834757, 126834891, 126834929, 126834984, 126834985, FASN3, 126837977, 126840242, 126844550, 126844589.
Step 8: trans-Hex-2-enoyl-[acp] <=> Hexanoyl-[acp]. Hexanoyl-[acp] + NADP+ <=> trans-Hex-2-enoyl-[acp] + NADPH + H+ (R04956, EC 2.3.1.85, 1.3.1.-). Catalysed by fatty acid synthase, animal type: 126834158, 126834160, 126834757, 126834891, 126834929, 126834984, 126834985, FASN3, 126837977, 126840242, 126844550, 126844589; mitochondrial enoyl-[acyl-carrier protein] reductase / trans-2-enoyl-CoA reductase: 126833773, 126845152.
Step 9: Hexanoyl-[acp] + Malonyl-[acyl-carrier protein] <=> 3-Oxooctanoyl-[acp]. Hexanoyl-[acp] + Malonyl-[acyl-carrier protein] <=> 3-Oxooctanoyl-[acp] + CO2 + Acyl-carrier protein (R04957, EC 2.3.1.179, 2.3.1.85). Catalysed by fatty acid synthase, animal type: 126834158, 126834160, 126834757, 126834891, 126834929, 126834984, 126834985, FASN3, 126837977, 126840242, 126844550, 126844589; 3-oxoacyl-[acyl-carrier-protein] synthase II: 126843012.
Step 10: 3-Oxooctanoyl-[acp] <=> (3R)-3-Hydroxyoctanoyl-[acyl-carrier protein]. (3R)-3-Hydroxyoctanoyl-[acyl-carrier protein] + NADP+ <=> 3-Oxooctanoyl-[acp] + NADPH + H+ (R04536, EC 2.3.1.85). Catalysed by fatty acid synthase, animal type: 126834158, 126834160, 126834757, 126834891, 126834929, 126834984, 126834985, FASN3, 126837977, 126840242, 126844550, 126844589.
Step 11: (3R)-3-Hydroxyoctanoyl-[acyl-carrier protein] <=> trans-Oct-2-enoyl-[acp]. (3R)-3-Hydroxyoctanoyl-[acyl-carrier protein] <=> trans-Oct-2-enoyl-[acp] + H2O (R04537, EC 2.3.1.85). Catalysed by fatty acid synthase, animal type: 126834158, 126834160, 126834757, 126834891, 126834929, 126834984, 126834985, FASN3, 126837977, 126840242, 126844550, 126844589.
Step 12: trans-Oct-2-enoyl-[acp] <=> Octanoyl-[acp]. Octanoyl-[acp] + NADP+ <=> trans-Oct-2-enoyl-[acp] + NADPH + H+ (R04959, EC 2.3.1.85, 1.3.1.-). Catalysed by fatty acid synthase, animal type: 126834158, 126834160, 126834757, 126834891, 126834929, 126834984, 126834985, FASN3, 126837977, 126840242, 126844550, 126844589; mitochondrial enoyl-[acyl-carrier protein] reductase / trans-2-enoyl-CoA reductase: 126833773, 126845152.
Step 13: Octanoyl-[acp] + Malonyl-[acyl-carrier protein] <=> 3-Oxodecanoyl-[acp]. Octanoyl-[acp] + Malonyl-[acyl-carrier protein] <=> 3-Oxodecanoyl-[acp] + CO2 + Acyl-carrier protein (R04960, EC 2.3.1.179, 2.3.1.85). Catalysed by fatty acid synthase, animal type: 126834158, 126834160, 126834757, 126834891, 126834929, 126834984, 126834985, FASN3, 126837977, 126840242, 126844550, 126844589; 3-oxoacyl-[acyl-carrier-protein] synthase II: 126843012.
Step 14: 3-Oxodecanoyl-[acp] <=> (3R)-3-Hydroxydecanoyl-[acyl-carrier protein]. (3R)-3-Hydroxydecanoyl-[acyl-carrier protein] + NADP+ <=> 3-Oxodecanoyl-[acp] + NADPH (R04534, EC 2.3.1.85). Catalysed by fatty acid synthase, animal type: 126834158, 126834160, 126834757, 126834891, 126834929, 126834984, 126834985, FASN3, 126837977, 126840242, 126844550, 126844589.
Step 15: (3R)-3-Hydroxydecanoyl-[acyl-carrier protein] <=> trans-Dec-2-enoyl-[acp]. (3R)-3-Hydroxydecanoyl-[acyl-carrier protein] <=> trans-Dec-2-enoyl-[acp] + H2O (R04535, EC 2.3.1.85). Catalysed by fatty acid synthase, animal type: 126834158, 126834160, 126834757, 126834891, 126834929, 126834984, 126834985, FASN3, 126837977, 126840242, 126844550, 126844589.
Step 16: trans-Dec-2-enoyl-[acp] <=> Decanoyl-[acp]. Decanoyl-[acp] + NADP+ <=> trans-Dec-2-enoyl-[acp] + NADPH + H+ (R04962, EC 2.3.1.85, 1.3.1.-). Catalysed by fatty acid synthase, animal type: 126834158, 126834160, 126834757, 126834891, 126834929, 126834984, 126834985, FASN3, 126837977, 126840242, 126844550, 126844589; mitochondrial enoyl-[acyl-carrier protein] reductase / trans-2-enoyl-CoA reductase: 126833773, 126845152.
Step 17: Decanoyl-[acp] + Malonyl-[acyl-carrier protein] <=> 3-Oxododecanoyl-[acp]. Decanoyl-[acp] + Malonyl-[acyl-carrier protein] <=> 3-Oxododecanoyl-[acp] + CO2 + Acyl-carrier protein (R04963, EC 2.3.1.179, 2.3.1.85). Catalysed by fatty acid synthase, animal type: 126834158, 126834160, 126834757, 126834891, 126834929, 126834984, 126834985, FASN3, 126837977, 126840242, 126844550, 126844589; 3-oxoacyl-[acyl-carrier-protein] synthase II: 126843012.
Step 18: 3-Oxododecanoyl-[acp] <=> (3R)-3-Hydroxydodecanoyl-[acyl-carrier protein]. (3R)-3-Hydroxydodecanoyl-[acyl-carrier protein] + NADP+ <=> 3-Oxododecanoyl-[acp] + NADPH + H+ (R04964, EC 2.3.1.85). Catalysed by fatty acid synthase, animal type: 126834158, 126834160, 126834757, 126834891, 126834929, 126834984, 126834985, FASN3, 126837977, 126840242, 126844550, 126844589.
Step 19: (3R)-3-Hydroxydodecanoyl-[acyl-carrier protein] <=> trans-Dodec-2-enoyl-[acp]. (3R)-3-Hydroxydodecanoyl-[acyl-carrier protein] <=> trans-Dodec-2-enoyl-[acp] + H2O (R04965, EC 2.3.1.85). Catalysed by fatty acid synthase, animal type: 126834158, 126834160, 126834757, 126834891, 126834929, 126834984, 126834985, FASN3, 126837977, 126840242, 126844550, 126844589.
Step 20: trans-Dodec-2-enoyl-[acp] <=> Dodecanoyl-[acyl-carrier protein]. Dodecanoyl-[acyl-carrier protein] + NADP+ <=> trans-Dodec-2-enoyl-[acp] + NADPH + H+ (R04725, EC 2.3.1.85, 1.3.1.-). Catalysed by fatty acid synthase, animal type: 126834158, 126834160, 126834757, 126834891, 126834929, 126834984, 126834985, FASN3, 126837977, 126840242, 126844550, 126844589; mitochondrial enoyl-[acyl-carrier protein] reductase / trans-2-enoyl-CoA reductase: 126833773, 126845152.
Step 21: Dodecanoyl-[acyl-carrier protein] + Malonyl-[acyl-carrier protein] <=> 3-Oxotetradecanoyl-[acp]. Dodecanoyl-[acyl-carrier protein] + Malonyl-[acyl-carrier protein] <=> 3-Oxotetradecanoyl-[acp] + CO2 + Acyl-carrier protein (R04726, EC 2.3.1.179, 2.3.1.85). Catalysed by fatty acid synthase, animal type: 126834158, 126834160, 126834757, 126834891, 126834929, 126834984, 126834985, FASN3, 126837977, 126840242, 126844550, 126844589; 3-oxoacyl-[acyl-carrier-protein] synthase II: 126843012.
Step 22: 3-Oxotetradecanoyl-[acp] <=> (3R)-3-Hydroxytetradecanoyl-[acyl-carrier protein]. (3R)-3-Hydroxytetradecanoyl-[acyl-carrier protein] + NADP+ <=> 3-Oxotetradecanoyl-[acp] + NADPH + H+ (R04566, EC 2.3.1.85). Catalysed by fatty acid synthase, animal type: 126834158, 126834160, 126834757, 126834891, 126834929, 126834984, 126834985, FASN3, 126837977, 126840242, 126844550, 126844589.
Step 23: (3R)-3-Hydroxytetradecanoyl-[acyl-carrier protein] <=> trans-Tetradec-2-enoyl-[acp]. (3R)-3-Hydroxytetradecanoyl-[acyl-carrier protein] <=> trans-Tetradec-2-enoyl-[acp] + H2O (R04568, EC 2.3.1.85). Catalysed by fatty acid synthase, animal type: 126834158, 126834160, 126834757, 126834891, 126834929, 126834984, 126834985, FASN3, 126837977, 126840242, 126844550, 126844589.
Step 24: trans-Tetradec-2-enoyl-[acp] <=> Tetradecanoyl-[acp]. Tetradecanoyl-[acp] + NADP+ <=> trans-Tetradec-2-enoyl-[acp] + NADPH + H+ (R04967, EC 2.3.1.85, 1.3.1.-). Catalysed by fatty acid synthase, animal type: 126834158, 126834160, 126834757, 126834891, 126834929, 126834984, 126834985, FASN3, 126837977, 126840242, 126844550, 126844589; mitochondrial enoyl-[acyl-carrier protein] reductase / trans-2-enoyl-CoA reductase: 126833773, 126845152.
Step 25: Tetradecanoyl-[acp] + Malonyl-[acyl-carrier protein] <=> 3-Oxohexadecanoyl-[acp]. Tetradecanoyl-[acp] + Malonyl-[acyl-carrier protein] <=> 3-Oxohexadecanoyl-[acp] + CO2 + Acyl-carrier protein (R04968, EC 2.3.1.179, 2.3.1.85). Catalysed by fatty acid synthase, animal type: 126834158, 126834160, 126834757, 126834891, 126834929, 126834984, 126834985, FASN3, 126837977, 126840242, 126844550, 126844589; 3-oxoacyl-[acyl-carrier-protein] synthase II: 126843012.
Step 26: 3-Oxohexadecanoyl-[acp] <=> (3R)-3-Hydroxypalmitoyl-[acyl-carrier protein]. (3R)-3-Hydroxypalmitoyl-[acyl-carrier protein] + NADP+ <=> 3-Oxohexadecanoyl-[acp] + NADPH + H+ (R04543, EC 2.3.1.85). Catalysed by fatty acid synthase, animal type: 126834158, 126834160, 126834757, 126834891, 126834929, 126834984, 126834985, FASN3, 126837977, 126840242, 126844550, 126844589.
Step 27: (3R)-3-Hydroxypalmitoyl-[acyl-carrier protein] <=> trans-Hexadec-2-enoyl-[acp]. (3R)-3-Hydroxypalmitoyl-[acyl-carrier protein] <=> trans-Hexadec-2-enoyl-[acp] + H2O (R04544, EC 2.3.1.85). Catalysed by fatty acid synthase, animal type: 126834158, 126834160, 126834757, 126834891, 126834929, 126834984, 126834985, FASN3, 126837977, 126840242, 126844550, 126844589.
Step 28: trans-Hexadec-2-enoyl-[acp] <=> Hexadecanoyl-[acp]. Hexadecanoyl-[acp] + NADP+ <=> trans-Hexadec-2-enoyl-[acp] + NADPH + H+ (R04970, EC 2.3.1.85, 1.3.1.-). Catalysed by fatty acid synthase, animal type: 126834158, 126834160, 126834757, 126834891, 126834929, 126834984, 126834985, FASN3, 126837977, 126840242, 126844550, 126844589; mitochondrial enoyl-[acyl-carrier protein] reductase / trans-2-enoyl-CoA reductase: 126833773, 126845152.

Reaction sequence 2:
Step 1: Palmitoyl-CoA <=> trans-Hexadec-2-enoyl-CoA. Palmitoyl-CoA + FAD <=> trans-Hexadec-2-enoyl-CoA + FADH2 (R01279, EC 1.3.3.6, 1.3.8.7, 1.3.8.9). Catalysed by acyl-CoA oxidase: 126835365, 126835366, 126835367, 126837651, 126842078, 126842079; acyl-CoA dehydrogenase: Mcad (126836304); very long chain acyl-CoA dehydrogenase: Acadvl (126835221).
Step 2: trans-Hexadec-2-enoyl-CoA <=> (S)-3-Hydroxyhexadecanoyl-CoA. (S)-3-Hydroxyhexadecanoyl-CoA <=> trans-Hexadec-2-enoyl-CoA + H2O (R04738, EC 4.2.1.17). Catalysed by enoyl-CoA hydratase: Echs1 (126833424); enoyl-CoA hydratase / long-chain 3-hydroxyacyl-CoA dehydrogenase: Mtpalpha (126836556).
Step 3: (S)-3-Hydroxyhexadecanoyl-CoA <=> 3-Oxopalmitoyl-CoA. (S)-3-Hydroxyhexadecanoyl-CoA + NAD+ <=> 3-Oxopalmitoyl-CoA + NADH + H+ (R04737, EC 1.1.1.211, 1.1.1.35). Catalysed by 3-hydroxyacyl-CoA dehydrogenase: 126846341; enoyl-CoA hydratase / long-chain 3-hydroxyacyl-CoA dehydrogenase: Mtpalpha.
Step 4: 3-Oxopalmitoyl-CoA <=> Tetradecanoyl-CoA + Acetyl-CoA. Tetradecanoyl-CoA + Acetyl-CoA <=> CoA + 3-Oxopalmitoyl-CoA (R03991, EC 2.3.1.16). Catalysed by acetyl-CoA acyltransferase 2: yip2 (126835015); acetyl-CoA acyltransferase: Mtpbeta (126838281).
Step 5: Tetradecanoyl-CoA <=> trans-Tetradec-2-enoyl-CoA. Tetradecanoyl-CoA + FAD <=> trans-Tetradec-2-enoyl-CoA + FADH2 (R03990, EC 1.3.3.6, 1.3.8.7, 1.3.8.9). Catalysed by acyl-CoA oxidase: 126835365, 126835366, 126835367, 126837651, 126842078, 126842079; acyl-CoA dehydrogenase: Mcad; very long chain acyl-CoA dehydrogenase: Acadvl.
Step 6: trans-Tetradec-2-enoyl-CoA <=> (S)-3-Hydroxytetradecanoyl-CoA. (S)-3-Hydroxytetradecanoyl-CoA <=> trans-Tetradec-2-enoyl-CoA + H2O (R04740, EC 4.2.1.17). Catalysed by enoyl-CoA hydratase: Echs1; enoyl-CoA hydratase / long-chain 3-hydroxyacyl-CoA dehydrogenase: Mtpalpha.
Step 7: (S)-3-Hydroxytetradecanoyl-CoA <=> 3-Oxotetradecanoyl-CoA. (S)-3-Hydroxytetradecanoyl-CoA + NAD+ <=> 3-Oxotetradecanoyl-CoA + NADH (R04739, EC 1.1.1.211, 1.1.1.35). Catalysed by 3-hydroxyacyl-CoA dehydrogenase: 126846341; enoyl-CoA hydratase / long-chain 3-hydroxyacyl-CoA dehydrogenase: Mtpalpha.
Step 8: 3-Oxotetradecanoyl-CoA <=> Lauroyl-CoA + Acetyl-CoA. Lauroyl-CoA + Acetyl-CoA <=> CoA + 3-Oxotetradecanoyl-CoA (R03858, EC 2.3.1.16). Catalysed by acetyl-CoA acyltransferase 2: yip2; acetyl-CoA acyltransferase: Mtpbeta.
Step 9: Lauroyl-CoA <=> 2-trans-Dodecenoyl-CoA. Lauroyl-CoA + FAD <=> 2-trans-Dodecenoyl-CoA + FADH2 (R03857, EC 1.3.3.6, 1.3.8.7). Catalysed by acyl-CoA oxidase: 126835365, 126835366, 126835367, 126837651, 126842078, 126842079; acyl-CoA dehydrogenase: Mcad.
Step 10: 2-trans-Dodecenoyl-CoA <=> (S)-3-Hydroxydodecanoyl-CoA. (S)-3-Hydroxydodecanoyl-CoA <=> 2-trans-Dodecenoyl-CoA + H2O (R04170, EC 4.2.1.17). Catalysed by enoyl-CoA hydratase: Echs1; enoyl-CoA hydratase / long-chain 3-hydroxyacyl-CoA dehydrogenase: Mtpalpha.
Step 11: (S)-3-Hydroxydodecanoyl-CoA <=> 3-Oxododecanoyl-CoA. (S)-3-Hydroxydodecanoyl-CoA + NAD+ <=> 3-Oxododecanoyl-CoA + NADH + H+ (R04741, EC 1.1.1.211, 1.1.1.35). Catalysed by 3-hydroxyacyl-CoA dehydrogenase: 126846341; enoyl-CoA hydratase / long-chain 3-hydroxyacyl-CoA dehydrogenase: Mtpalpha.
Step 12: 3-Oxododecanoyl-CoA <=> Decanoyl-CoA + Acetyl-CoA. Decanoyl-CoA + Acetyl-CoA <=> CoA + 3-Oxododecanoyl-CoA (R04742, EC 2.3.1.16). Catalysed by acetyl-CoA acyltransferase 2: yip2; acetyl-CoA acyltransferase: Mtpbeta.
Step 13: Decanoyl-CoA <=> trans-Dec-2-enoyl-CoA. Decanoyl-CoA + FAD <=> trans-Dec-2-enoyl-CoA + FADH2 (R04754, EC 1.3.3.6, 1.3.8.7). Catalysed by acyl-CoA oxidase: 126835365, 126835366, 126835367, 126837651, 126842078, 126842079; acyl-CoA dehydrogenase: Mcad.
Step 14: trans-Dec-2-enoyl-CoA <=> (S)-Hydroxydecanoyl-CoA. (S)-Hydroxydecanoyl-CoA <=> trans-Dec-2-enoyl-CoA + H2O (R04744, EC 4.2.1.17). Catalysed by enoyl-CoA hydratase: Echs1; enoyl-CoA hydratase / long-chain 3-hydroxyacyl-CoA dehydrogenase: Mtpalpha.
Step 15: (S)-Hydroxydecanoyl-CoA <=> 3-Oxodecanoyl-CoA. (S)-Hydroxydecanoyl-CoA + NAD+ <=> 3-Oxodecanoyl-CoA + NADH + H+ (R04743, EC 1.1.1.211, 1.1.1.35). Catalysed by 3-hydroxyacyl-CoA dehydrogenase: 126846341; enoyl-CoA hydratase / long-chain 3-hydroxyacyl-CoA dehydrogenase: Mtpalpha.
Step 16: 3-Oxodecanoyl-CoA <=> Octanoyl-CoA + Acetyl-CoA. Octanoyl-CoA + Acetyl-CoA <=> CoA + 3-Oxodecanoyl-CoA (R03778, EC 2.3.1.16). Catalysed by acetyl-CoA acyltransferase 2: yip2; acetyl-CoA acyltransferase: Mtpbeta.
Step 17: Octanoyl-CoA <=> trans-Oct-2-enoyl-CoA. Octanoyl-CoA + FAD <=> trans-Oct-2-enoyl-CoA + FADH2 (R03777, EC 1.3.3.6, 1.3.8.7). Catalysed by acyl-CoA oxidase: 126835365, 126835366, 126835367, 126837651, 126842078, 126842079; acyl-CoA dehydrogenase: Mcad.
Step 18: trans-Oct-2-enoyl-CoA <=> (S)-3-Hydroxyoctanoyl-CoA. (S)-3-Hydroxyoctanoyl-CoA <=> trans-Oct-2-enoyl-CoA + H2O (R04746, EC 4.2.1.17). Catalysed by enoyl-CoA hydratase: Echs1; enoyl-CoA hydratase / long-chain 3-hydroxyacyl-CoA dehydrogenase: Mtpalpha.
Step 19: (S)-3-Hydroxyoctanoyl-CoA <=> 3-Oxooctanoyl-CoA. (S)-3-Hydroxyoctanoyl-CoA + NAD+ <=> 3-Oxooctanoyl-CoA + NADH + H+ (R04745, EC 1.1.1.211, 1.1.1.35). Catalysed by 3-hydroxyacyl-CoA dehydrogenase: 126846341; enoyl-CoA hydratase / long-chain 3-hydroxyacyl-CoA dehydrogenase: Mtpalpha.
Step 20: 3-Oxooctanoyl-CoA <=> Hexanoyl-CoA + Acetyl-CoA. Hexanoyl-CoA + Acetyl-CoA <=> CoA + 3-Oxooctanoyl-CoA (R04747, EC 2.3.1.16). Catalysed by acetyl-CoA acyltransferase 2: yip2; acetyl-CoA acyltransferase: Mtpbeta.
Step 21: Hexanoyl-CoA <=> trans-Hex-2-enoyl-CoA. Hexanoyl-CoA + FAD <=> trans-Hex-2-enoyl-CoA + FADH2 (R04751, EC 1.3.3.6, 1.3.8.1, 1.3.8.5, 1.3.8.7). Catalysed by acyl-CoA oxidase: 126835365, 126835366, 126835367, 126837651, 126842078, 126842079; butyryl-CoA dehydrogenase: 126835441, 126844116, 126846752, Arc42 (126847190); acyl-CoA dehydrogenase: Mcad; short-chain 2-methylacyl-CoA dehydrogenase: 126841422.
Step 22: trans-Hex-2-enoyl-CoA <=> (S)-Hydroxyhexanoyl-CoA. (S)-Hydroxyhexanoyl-CoA <=> trans-Hex-2-enoyl-CoA + H2O (R04749, EC 4.2.1.17). Catalysed by enoyl-CoA hydratase: Echs1; enoyl-CoA hydratase / long-chain 3-hydroxyacyl-CoA dehydrogenase: Mtpalpha.
Step 23: (S)-Hydroxyhexanoyl-CoA <=> 3-Oxohexanoyl-CoA. (S)-Hydroxyhexanoyl-CoA + NAD+ <=> 3-Oxohexanoyl-CoA + NADH + H+ (R04748, EC 1.1.1.211, 1.1.1.35). Catalysed by 3-hydroxyacyl-CoA dehydrogenase: 126846341; enoyl-CoA hydratase / long-chain 3-hydroxyacyl-CoA dehydrogenase: Mtpalpha.
Step 24: 3-Oxohexanoyl-CoA <=> Butanoyl-CoA + Acetyl-CoA. Acetyl-CoA + Butanoyl-CoA <=> CoA + 3-Oxohexanoyl-CoA (R01177, EC 2.3.1.16, 2.3.1.9). Catalysed by acetyl-CoA C-acetyltransferase: Acat1 (126833347), Acat2 (126846190); acetyl-CoA acyltransferase 2: yip2; acetyl-CoA acyltransferase: Mtpbeta.
Step 25: Butanoyl-CoA <=> Crotonoyl-CoA. Butanoyl-CoA + FAD <=> FADH2 + Crotonoyl-CoA (R01175, EC 1.3.3.6, 1.3.8.1, 1.3.8.7). Catalysed by acyl-CoA oxidase: 126835365, 126835366, 126835367, 126837651, 126842078, 126842079; butyryl-CoA dehydrogenase: 126835441, 126844116, 126846752, Arc42; acyl-CoA dehydrogenase: Mcad; short-chain 2-methylacyl-CoA dehydrogenase: 126841422.
Step 26: Crotonoyl-CoA <=> (S)-3-Hydroxybutanoyl-CoA. (S)-3-Hydroxybutanoyl-CoA <=> Crotonoyl-CoA + H2O (R03026, EC 4.2.1.17). Catalysed by enoyl-CoA hydratase: Echs1; enoyl-CoA hydratase / long-chain 3-hydroxyacyl-CoA dehydrogenase: Mtpalpha.
Step 27: (S)-3-Hydroxybutanoyl-CoA <=> Acetoacetyl-CoA. (S)-3-Hydroxybutanoyl-CoA + NAD+ <=> Acetoacetyl-CoA + NADH + H+ (R01975, EC 1.1.1.35). Catalysed by 3-hydroxyacyl-CoA dehydrogenase: 126846341.
Step 28: Acetoacetyl-CoA <=> Acetyl-CoA. 2 Acetyl-CoA <=> CoA + Acetoacetyl-CoA (R00238, EC 2.3.1.16, 2.3.1.9). Catalysed by acetyl-CoA C-acetyltransferase: Acat1, Acat2; acetyl-CoA acyltransferase 2: yip2; acetyl-CoA acyltransferase: Mtpbeta.

Reaction sequence 3:
Step 1: Acyl-CoA + Acetyl-CoA => 3-Oxoacyl-CoA. Acyl-CoA + Acetyl-CoA <=> CoA + 3-Oxoacyl-CoA (R00391, EC 2.3.1.16). Catalysed by acetyl-CoA acyltransferase 2: yip2; acetyl-CoA acyltransferase: Mtpbeta.
Step 2: 3-Oxoacyl-CoA => (3S)-3-Hydroxyacyl-CoA. (3S)-3-Hydroxyacyl-CoA + NAD+ <=> 3-Oxoacyl-CoA + NADH + H+ (R01778, EC 1.1.1.211, 1.1.1.35). Catalysed by 3-hydroxyacyl-CoA dehydrogenase: 126846341; enoyl-CoA hydratase / long-chain 3-hydroxyacyl-CoA dehydrogenase: Mtpalpha.
Step 3: (3S)-3-Hydroxyacyl-CoA => trans-2,3-Dehydroacyl-CoA. (3S)-3-Hydroxyacyl-CoA <=> trans-2,3-Dehydroacyl-CoA + H2O (R02685, EC 4.2.1.17). Catalysed by enoyl-CoA hydratase: Echs1; enoyl-CoA hydratase / long-chain 3-hydroxyacyl-CoA dehydrogenase: Mtpalpha.
Step 4: trans-2,3-Dehydroacyl-CoA => Acyl-CoA. Acyl-CoA + NADP+ <=> trans-2,3-Dehydroacyl-CoA + NADPH + H+ (R07162, EC 1.3.1.38). Catalysed by mitochondrial enoyl-[acyl-carrier protein] reductase / trans-2-enoyl-CoA reductase: 126833773, 126845152.
Step 5: From the substrate of step 1: Butanoyl-CoA + Acetyl-CoA <=> 3-Oxohexanoyl-CoA. Reaction R01177 (Acat1, Acat2, yip2, Mtpbeta), as in step 24 of reaction sequence 2.
Step 6: 3-Oxohexanoyl-CoA <=> (S)-Hydroxyhexanoyl-CoA. Reaction R04748 (126846341, Mtpalpha), as in step 23 of reaction sequence 2.
Step 7: (S)-Hydroxyhexanoyl-CoA <=> trans-Hex-2-enoyl-CoA. Reaction R04749 (Echs1, Mtpalpha), as in step 22 of reaction sequence 2.
Step 8: trans-Hex-2-enoyl-CoA <=> Hexanoyl-CoA. trans-Hex-2-enoyl-CoA + NADPH + H+ <=> Hexanoyl-CoA + NADP+ (R06985, EC 1.3.1.38). Catalysed by mitochondrial enoyl-[acyl-carrier protein] reductase / trans-2-enoyl-CoA reductase: 126833773, 126845152.
Step 9: Hexanoyl-CoA + Acetyl-CoA <=> 3-Oxooctanoyl-CoA. Reaction R04747 (yip2, Mtpbeta), as in step 20 of reaction sequence 2.
Step 10: 3-Oxooctanoyl-CoA <=> (S)-3-Hydroxyoctanoyl-CoA. Reaction R04745 (126846341, Mtpalpha), as in step 19 of reaction sequence 2.
Step 11: (S)-3-Hydroxyoctanoyl-CoA <=> trans-Oct-2-enoyl-CoA. Reaction R04746 (Echs1, Mtpalpha), as in step 18 of reaction sequence 2.
Step 12: trans-Oct-2-enoyl-CoA <=> Octanoyl-CoA. Octanoyl-CoA + NADP+ <=> trans-Oct-2-enoyl-CoA + NADPH + H+ (R03776, EC 1.3.1.38). Catalysed by mitochondrial enoyl-[acyl-carrier protein] reductase / trans-2-enoyl-CoA reductase: 126833773, 126845152.
Step 13: Octanoyl-CoA + Acetyl-CoA <=> 3-Oxodecanoyl-CoA. Reaction R03778 (yip2, Mtpbeta), as in step 16 of reaction sequence 2.
Step 14: 3-Oxodecanoyl-CoA <=> (S)-Hydroxydecanoyl-CoA. Reaction R04743 (126846341, Mtpalpha), as in step 15 of reaction sequence 2.
Step 15: (S)-Hydroxydecanoyl-CoA <=> trans-Dec-2-enoyl-CoA. Reaction R04744 (Echs1, Mtpalpha), as in step 14 of reaction sequence 2.
Step 16: trans-Dec-2-enoyl-CoA <=> Decanoyl-CoA. Decanoyl-CoA + NADP+ <=> trans-Dec-2-enoyl-CoA + NADPH + H+ (R04753, EC 1.3.1.38). Catalysed by mitochondrial enoyl-[acyl-carrier protein] reductase / trans-2-enoyl-CoA reductase: 126833773, 126845152.
Step 17: Decanoyl-CoA + Acetyl-CoA <=> 3-Oxododecanoyl-CoA. Reaction R04742 (yip2, Mtpbeta), as in step 12 of reaction sequence 2.
Step 18: 3-Oxododecanoyl-CoA <=> (S)-3-Hydroxydodecanoyl-CoA. Reaction R04741 (126846341, Mtpalpha), as in step 11 of reaction sequence 2.
Step 19: (S)-3-Hydroxydodecanoyl-CoA <=> 2-trans-Dodecenoyl-CoA. Reaction R04170 (Echs1, Mtpalpha), as in step 10 of reaction sequence 2.
Step 20: 2-trans-Dodecenoyl-CoA <=> Lauroyl-CoA. Lauroyl-CoA + NADP+ <=> 2-trans-Dodecenoyl-CoA + NADPH + H+ (R03856, EC 1.3.1.38). Catalysed by mitochondrial enoyl-[acyl-carrier protein] reductase / trans-2-enoyl-CoA reductase: 126833773, 126845152.
Step 21: Lauroyl-CoA + Acetyl-CoA <=> 3-Oxotetradecanoyl-CoA. Reaction R03858 (yip2, Mtpbeta), as in step 8 of reaction sequence 2.
Step 22: 3-Oxotetradecanoyl-CoA <=> (S)-3-Hydroxytetradecanoyl-CoA. Reaction R04739 (126846341, Mtpalpha), as in step 7 of reaction sequence 2.
Step 23: (S)-3-Hydroxytetradecanoyl-CoA <=> trans-Tetradec-2-enoyl-CoA. Reaction R04740 (Echs1, Mtpalpha), as in step 6 of reaction sequence 2.
Step 24: trans-Tetradec-2-enoyl-CoA <=> Tetradecanoyl-CoA. Tetradecanoyl-CoA + NADP+ <=> trans-Tetradec-2-enoyl-CoA + NADPH + H+ (R03989, EC 1.3.1.38). Catalysed by mitochondrial enoyl-[acyl-carrier protein] reductase / trans-2-enoyl-CoA reductase: 126833773, 126845152.
Step 25: Tetradecanoyl-CoA + Acetyl-CoA <=> 3-Oxopalmitoyl-CoA. Reaction R03991 (yip2, Mtpbeta), as in step 4 of reaction sequence 2.
Step 26: 3-Oxopalmitoyl-CoA <=> (S)-3-Hydroxyhexadecanoyl-CoA. Reaction R04737 (126846341, Mtpalpha), as in step 3 of reaction sequence 2.
Step 27: (S)-3-Hydroxyhexadecanoyl-CoA <=> trans-Hexadec-2-enoyl-CoA. Reaction R04738 (Echs1, Mtpalpha), as in step 2 of reaction sequence 2.
Step 28: trans-Hexadec-2-enoyl-CoA <=> Palmitoyl-CoA. Palmitoyl-CoA + NADP+ <=> trans-Hexadec-2-enoyl-CoA + NADPH + H+ (R01278, EC 1.3.1.38). Catalysed by mitochondrial enoyl-[acyl-carrier protein] reductase / trans-2-enoyl-CoA reductase: 126833773, 126845152.

Reaction sequence 4:
Step 1: Acetyl-CoA + Oxaloacetate <=> Citrate. Citrate + CoA <=> Acetyl-CoA + H2O + Oxaloacetate (R00351, EC 2.3.3.1). Catalysed by citrate synthase: kdn (126835262).
Step 2: Citrate <=> Isocitrate. Citrate <=> cis-Aconitate + H2O (R01325, EC 4.2.1.3). Catalysed by aconitate hydratase: 126833480, 126834219. Then: Isocitrate <=> cis-Aconitate + H2O (R01900, EC 4.2.1.3). Catalysed by aconitate hydratase: 126833480, 126834219. Alternatively: Citrate <=> Isocitrate (R01324, EC 4.2.1.3). Catalysed by aconitate hydratase: 126833480, 126834219.
Step 3: Isocitrate <=> 2-Oxoglutarate. Isocitrate + NADP+ <=> Oxalosuccinate + NADPH + H+ (R01899, EC 1.1.1.42). Catalysed by isocitrate dehydrogenase: Idh (126833910), 126837963. Then: Oxalosuccinate <=> 2-Oxoglutarate + CO2 (R00268, EC 1.1.1.42). Catalysed by isocitrate dehydrogenase: Idh, 126837963. Alternatively: Isocitrate + NADP+ <=> 2-Oxoglutarate + CO2 + NADPH + H+ (R00267, EC 1.1.1.42). Catalysed by isocitrate dehydrogenase: Idh, 126837963. Alternatively: Isocitrate + NAD+ <=> 2-Oxoglutarate + CO2 + NADH + H+ (R00709, EC 1.1.1.41). Catalysed by isocitrate dehydrogenase (NAD+): 126837681, Idh3a (126838059), Idh3b (126843488), 126845419, 126847696.
Step 4: 2-Oxoglutarate + Enzyme N6-(lipoyl)lysine => [Dihydrolipoyllysine-residue succinyltransferase] S-succinyldihydrolipoyllysine. 2-Oxoglutarate + Thiamin diphosphate <=> 3-Carboxy-1-hydroxypropyl-ThPP + CO2 (R00621, EC 1.2.4.2). Catalysed by 2-oxoglutarate dehydrogenase E1 component: Nc73EF (126834933). Then: 3-Carboxy-1-hydroxypropyl-ThPP + Enzyme N6-(lipoyl)lysine <=> [Dihydrolipoyllysine-residue succinyltransferase] S-succinyldihydrolipoyllysine + Thiamin diphosphate (R03316, EC 1.2.4.2). Catalysed by 2-oxoglutarate dehydrogenase E1 component: Nc73EF. Alternatively: 2-Oxoglutarate + Enzyme N6-(lipoyl)lysine <=> [Dihydrolipoyllysine-residue succinyltransferase] S-succinyldihydrolipoyllysine + CO2 (R01700, EC 1.2.4.2). Catalysed by 2-oxoglutarate dehydrogenase E1 component: Nc73EF.
Step 5: [Dihydrolipoyllysine-residue succinyltransferase] S-succinyldihydrolipoyllysine => Succinyl-CoA + Enzyme N6-(dihydrolipoyl)lysine. Succinyl-CoA + Enzyme N6-(dihydrolipoyl)lysine <=> CoA + [Dihydrolipoyllysine-residue succinyltransferase] S-succinyldihydrolipoyllysine (R02570, EC 2.3.1.61). Catalysed by 2-oxoglutarate dehydrogenase E2 component (dihydrolipoamide succinyltransferase): 126838741.
Step 6: Enzyme N6-(dihydrolipoyl)lysine <=> Enzyme N6-(lipoyl)lysine. Enzyme N6-(dihydrolipoyl)lysine + NAD+ <=> Enzyme N6-(lipoyl)lysine + NADH + H+ (R07618, EC 1.8.1.4). Catalysed by dihydrolipoyl dehydrogenase: 126839212.
Step 7: Succinyl-CoA <=> Succinate. GTP + Succinate + CoA <=> GDP + Orthophosphate + Succinyl-CoA (R00432, EC 6.2.1.4). Catalysed by succinyl-CoA synthetase alpha subunit: Scsalpha1 (126833797); succinyl-CoA synthetase beta subunit: ScsbetaA (126841128), ScsbetaG (126844528). Alternatively: ITP + Succinate + CoA <=> IDP + Orthophosphate + Succinyl-CoA (R00727, EC 6.2.1.4). Catalysed by succinyl-CoA synthetase alpha subunit: Scsalpha1; succinyl-CoA synthetase beta subunit: ScsbetaA, ScsbetaG.
Step 8: Succinate <=> Fumarate. Quinone + Succinate <=> Hydroquinone + Fumarate (R02164, EC 1.3.5.1). Catalysed by succinate dehydrogenase (ubiquinone) flavoprotein subunit: SdhA (126841699); succinate dehydrogenase (ubiquinone) iron-sulfur subunit: 126833658; succinate dehydrogenase (ubiquinone) cytochrome b560 subunit: 126839244; succinate dehydrogenase (ubiquinone) membrane anchor subunit: SdhD (126835522).
Step 9: Fumarate <=> (S)-Malate. (S)-Malate <=> Fumarate + H2O (R01082, EC 4.2.1.2). Catalysed by fumarate hydratase, class II: 126846518.
Step 10: (S)-Malate <=> Oxaloacetate. (S)-Malate + NAD+ <=> Oxaloacetate + NADH + H+ (R00342, EC 1.1.1.37). Catalysed by malate dehydrogenase: Mdh1 (126835098); malate dehydrogenase: 126836843, 126847191.

Reaction sequence 5:
Step 1: beta-D-Glucose 6-phosphate <=> D-Glucono-1,5-lactone 6-phosphate. beta-D-Glucose 6-phosphate + NADP+ <=> D-Glucono-1,5-lactone 6-phosphate + NADPH + H+ (R02736, EC 1.1.1.363, 1.1.1.49). Catalysed by glucose-6-phosphate 1-dehydrogenase: Zw (126837108). Alternatively: beta-D-Glucose 6-phosphate + NAD+ <=> D-Glucono-1,5-lactone 6-phosphate + NADH + H+ (R10907, EC 1.1.1.363). Catalysed by glucose-6-phosphate 1-dehydrogenase: Zw.
Step 2: D-Glucono-1,5-lactone 6-phosphate <=> 6-Phospho-D-gluconate. D-Glucono-1,5-lactone 6-phosphate + H2O <=> 6-Phospho-D-gluconate (R02035, EC 3.1.1.31). Catalysed by 6-phosphogluconolactonase: 126845697.
Step 3: 6-Phospho-D-gluconate <=> D-Ribulose 5-phosphate. 6-Phospho-D-gluconate + NADP+ <=> D-Ribulose 5-phosphate + CO2 + NADPH + H+ (R01528, EC 1.1.1.44). Catalysed by 6-phosphogluconate dehydrogenase: Pgd (126838984). Alternatively: 6-Phospho-D-gluconate + NAD+ <=> D-Ribulose 5-phosphate + CO2 + NADH + H+ (R10221, EC 1.1.1.343). Catalysed by 6-phosphogluconate dehydrogenase: Pgd.
Step 4: D-Ribulose 5-phosphate <=> D-Xylulose 5-phosphate (R01529, EC 5.1.3.1). Catalysed by ribulose-phosphate 3-epimerase: Rpe (126840712).

Name of this pathway: Metabolic pathways - Adelges cooleyi (spruce gall adelgid)
KEGG pathway acoo01100
Class: Pathway map
